One subsystem of CP026386 (sDiegoMart/coralme), a genome-scale metabolic model of an organism or community that the file does not name: 40 reactions and 20 genes.
The model file names no subsystems; reactions are grouped by the subsystem or pathway that their identifiers have in BiGG, VMH, KEGG or MetaCyc, so a group may be only a fragment of its pathway.

1. Acyl-CoA dehydrogenase (hexanoyl-CoA), EC 1.3.99.3, 1.3.8.1, 1.3.99.-
   FAD + Hexanoyl-CoA (n-C6:0CoA) <=> FADH2 + Trans-Hex-2-enoyl-CoA  (cytosol)
   Genes: G_PA14_31540 or G_PA14_27730 or G_PA14_66350
   MetaNetX MNXR95303

2. 3-hydroxyacyl-CoA dehydratase (3-hydroxyhexanoyl-CoA), EC 4.2.1.17, 4.2.1.74, 1.1.1.35, 5.1.2.3, 5.3.3.8
   (S)-3-Hydroxyhexanoyl-CoA <=> H2O + Trans-Hex-2-enoyl-CoA  (cytosol)
   Genes: G_PA14_25080 or G_PA14_41950
   Rhea 30547, 30548; KEGG R04749; MetaNetX MNXR97886

3. Acyl-CoA dehydrogenase (octanoyl-CoA), EC 1.3.3.6, 1.3.8.7, 1.3.8.8, 1.3.99.-, 1.3.99.3
   FAD + Octanoyl-CoA (n-C8:0CoA) <=> FADH2 + Trans-Oct-2-enoyl-CoA  (cytosol)
   Genes: G_PA14_27730
   Rhea 30943, 30944; KEGG R03777; MetaNetX MNXR95304

4. 3-hydroxyacyl-CoA dehydratase (3-hydroxyoctanoyl-CoA), EC 4.2.1.17, 4.2.1.74, 1.1.1.35, 5.1.2.3, 5.3.3.8
   (S)-3-Hydroxyoctanoyl-CoA <=> H2O + Trans-Oct-2-enoyl-CoA  (cytosol)
   Genes: G_PA14_25080 or G_PA14_41950
   Rhea 31199, 31200; KEGG R04746; MetaNetX MNXR97888

5. Acyl-CoA dehydrogenase (dodecanoyl-CoA), EC 1.3.3.6, 1.3.8.7, 1.3.8.8, 1.3.99.-, 1.3.99.3
   FAD + Dodecanoyl-CoA (n-C12:0CoA) => FADH2 + Trans-Dodec-2-enoyl-CoA  (cytosol)
   Genes: G_PA14_27730 or G_PA14_31580
   Rhea 31039, 31040; KEGG R03857; MetaNetX MNXR95299

6. 3-hydroxyacyl-CoA dehydratase (3-hydroxydodecanoyl-CoA), EC 4.2.1.17, 4.2.1.74, 1.1.1.35, 5.1.2.3, 5.3.3.8
   (S)-3-Hydroxydodecanoyl-CoA <=> H2O + Trans-Dodec-2-enoyl-CoA  (cytosol)
   Genes: G_PA14_25080 or G_PA14_41950
   Rhea 31075, 31076; KEGG R04170; MetaNetX MNXR97890

7. Acyl-CoA dehydrogenase (tetradecanoyl-CoA), EC 1.3.3.6, 1.3.8.7, 1.3.8.8, 1.3.8.9, 1.3.99.-, 1.3.99.3
   FAD + Tetradecanoyl-CoA (n-C14:0CoA) <=> FADH2 + Trans-Tetradec-2-enoyl-CoA  (cytosol)
   Genes: G_PA14_27730 or G_PA14_31580
   Rhea 28358, 28359; KEGG R03990; MetaNetX MNXR95300

8. 3-cis-2-trans-enoyl-CoA isomerase, EC 5.3.3.8, 1.1.1.35, 4.2.1.17, 5.1.2.3
   Tetradecenoyl-CoA (n-C14:1CoA) <=> Trans-Tetradec-2-enoyl-CoA  (cytosol)
   Genes: G_PA14_25080
   MetaNetX MNXR96940

9. 3-hydroxyacyl-CoA dehydratase (3-hydroxytetradecanoyl-CoA), EC 4.2.1.17, 4.2.1.74, 1.1.1.35, 5.1.2.3, 5.3.3.8
   (S)-3-Hydroxytetradecanoyl-CoA <=> H2O + Trans-Tetradec-2-enoyl-CoA  (cytosol)
   Genes: G_PA14_25080 or G_PA14_41950
   Rhea 31171, 31172; KEGG R04740; MetaNetX MNXR97891

10. Acyl-CoA dehydrogenase (octadecanoyl-CoA), EC 1.3.99.-
   FAD + Stearoyl-CoA (n-C18:0CoA) <=> FADH2 + Trans-Octadec-2-enoyl-CoA  (cytosol)
   Genes: G_PA14_27730 or G_PA14_06600
   Rhea 40843, 40844; MetaNetX MNXR95317

11. 3-cis-2-trans-enoyl-CoA isomerase, EC 5.3.3.8, 1.1.1.35, 4.2.1.17, 5.1.2.3
   Octadecenoyl-CoA (n-C18:1CoA) <=> Trans-Octadec-2-enoyl-CoA  (cytosol)
   Genes: G_PA14_25080
   MetaNetX MNXR96942

12. 3-hydroxyacyl-CoA dehydratase (3-hydroxyoctadecanoyl-CoA), EC 4.2.1.134, 4.2.1.17, 1.1.1.35, 5.1.2.3, 5.3.3.8
   (S)-3-Hydroxyoctadecanoyl-CoA <=> H2O + Trans-Octadec-2-enoyl-CoA  (cytosol)
   Genes: G_PA14_25080 or G_PA14_41950
   MetaNetX MNXR97893

13. 3-cis-2-trans-enoyl-CoA isomerase, EC 5.3.3.8, 1.1.1.35, 4.2.1.17, 5.1.2.3
   Hexadecenoyl-CoA (n-C16:1CoA) <=> Trans-Hexadec-2-enoyl-CoA  (cytosol)
   Genes: G_PA14_25080
   MetaNetX MNXR96941

14. Acyl-CoA dehydrogenase (hexadecanoyl-CoA), EC 1.3.3.6, 1.3.8.7, 1.3.8.8, 1.3.8.9, 1.3.99.-, 1.3.99.3
   Palmitoyl-CoA (n-C16:0CoA) + FAD <=> FADH2 + Trans-Hexadec-2-enoyl-CoA  (cytosol)
   Genes: G_PA14_27730 or G_PA14_06600
   Rhea 30747, 30748; KEGG R01279; MetaNetX MNXR95301

15. 3-hydroxyacyl-CoA dehydratase (3-hydroxyhexadecanoyl-CoA), EC 4.2.1.17, 4.2.1.74, 1.1.1.35, 5.1.2.3, 5.3.3.8
   (S)-3-Hydroxyhexadecanoyl-CoA <=> H2O + Trans-Hexadec-2-enoyl-CoA  (cytosol)
   Genes: G_PA14_25080 or G_PA14_41950
   Rhea 31163, 31164; KEGG R04738; MetaNetX MNXR97892

16. 3-hydroxyacyl-CoA dehydratase (3-hydroxybutanoyl-CoA), EC 4.2.1.150, 4.2.1.17, 4.2.1.55, 1.1.1.35, 5.1.2.3, 5.3.3.8
   (S)-3-Hydroxybutanoyl-CoA <=> H2O + Crotonoyl-CoA  (cytosol)
   Genes: G_PA14_25080 or G_PA14_41950
   Rhea 26558, 26559; KEGG R03026; MetaNetX MNXR97883

17. Acyl-CoA dehydrogenase (butanoyl-CoA), EC 1.3.3.6, 1.3.8.1, 1.3.8.7, 1.3.99.-, 1.3.99.3
   FAD + Butanoyl-CoA <=> FADH2 + Crotonoyl-CoA  (cytosol)
   Genes: G_PA14_27730 or G_PA14_31540 or G_PA14_66350
   Rhea 24004, 24005; KEGG R01175; MetaNetX MNXR95302

18. 3-hydroxyacyl-CoA dehydratase (3-hydroxydecanoyl-CoA), EC 4.2.1.17, 4.2.1.74, 1.1.1.35, 5.1.2.3, 5.3.3.8
   (S)-3-Hydroxydecanoyl-CoA <=> H2O + Trans-Dec-2-enoyl-CoA  (cytosol)
   Genes: G_PA14_25080 or G_PA14_41950
   Rhea 31191, 31192; KEGG R04744; MetaNetX MNXR97889

19. Acyl-CoA dehydrogenase (decanoyl-CoA), EC 1.3.99.3, 1.3.8.7, 1.3.99.-
   FAD + Decanoyl-CoA (n-C10:0CoA) <=> FADH2 + Trans-Dec-2-enoyl-CoA  (cytosol)
   Genes: G_PA14_27730 or G_PA14_31580
   MetaNetX MNXR95298

20. 3-hydroxyacyl-CoA dehydrogenase (3-oxooctadecanoyl-CoA), EC 1.1.1.35, 4.2.1.17, 5.1.2.3, 5.3.3.8
   NAD+ + (S)-3-Hydroxyoctadecanoyl-CoA => H+ + NADH + 3-Oxooctadecanoyl-CoA  (cytosol)
   Genes: G_PA14_25080
   MetaNetX MNXR100549

21. Acetyl-CoA acyltransferase (hexadecanoyl-CoA), (r), EC 2.3.1.16
   CoA + 3-Oxooctadecanoyl-CoA <=> Palmitoyl-CoA (n-C16:0CoA) + Acetyl-CoA  (cytosol)
   Genes: G_PA14_25090
   Rhea 35279, 35280; MetaNetX MNXR95204

22. Acetyl-CoA C-acetyltransferase, EC 2.3.1.9, 2.3.1.16
   2 Acetyl-CoA <=> CoA + Acetoacetyl-CoA  (cytosol)
   Genes: G_PA14_63250 or G_PA14_38630 or G_PA14_31530
   Rhea 21036, 21037; KEGG R00238; MetaNetX MNXR95194

23. Acetyl-CoA C-acyltransferase (butanoyl-CoA) (r), EC 2.3.1.16, 2.3.1.9
   Acetyl-CoA + Butanoyl-CoA <=> CoA + 3-Oxohexanoyl-CoA  (cytosol)
   Genes: G_PA14_63250 or G_PA14_25090 or G_PA14_31530
   Rhea 31111, 31112; KEGG R01177; MetaNetX MNXR95196

24. Acetyl-CoA C-acyltransferase (hexanoyl-CoA) (r), EC 2.3.1.9, 2.3.1.16
   Acetyl-CoA + Hexanoyl-CoA (n-C6:0CoA) <=> CoA + 3-Oxooctanoyl-CoA  (cytosol)
   Genes: G_PA14_25090
   MetaNetX MNXR95197

25. Acetyl-CoA C-acyltransferase (octanoyl-CoA) (r), EC 2.3.1.16, 2.3.1.9
   Acetyl-CoA + Octanoyl-CoA (n-C8:0CoA) <=> CoA + 3-Oxodecanoyl-CoA  (cytosol)
   Genes: G_PA14_25090
   Rhea 31087, 31088; KEGG R03778; MetaNetX MNXR95198

26. Acetyl-CoA C-acyltransferase (tetradecanoyl-CoA) (r), EC 2.3.1.155, 2.3.1.16, 2.3.1.9
   Acetyl-CoA + Tetradecanoyl-CoA (n-C14:0CoA) <=> CoA + 3-Oxohexadecanoyl-CoA  (cytosol)
   Genes: G_PA14_25090
   Rhea 18161, 18162; KEGG R03991; MetaNetX MNXR95203

27. Acetyl-CoA carboxylase, EC 6.4.1.2, 6.3.4.14
   ATP + Bicarbonate + Acetyl-CoA => ADP + Phosphate + H+ + Malonyl-CoA  (cytosol)
   Genes: G_PA14_17270 and G_PA14_64100 and G_PA14_64110 and G_PA14_23860
   Rhea 11308, 11309; KEGG R00742; MetaNetX MNXR95219

28. Malonyl-CoA-ACP transacylase, EC 2.3.1.-, 2.3.1.0, 2.3.1.39, 2.3.1.85, 2.3.1.86
   Acyl carrier protein + Malonyl-CoA <=> CoA + Malonyl-[acyl-carrier protein]  (cytosol)
   Genes: G_PA14_25670 and G_PA14_25650
   KEGG R01626; MetaNetX MNXR101421

29. Beta-ketoacyl-ACP synthase, EC 2.3.1.-, 2.3.1.179, 2.3.1.180, 2.3.1.41, 2.3.1.85, 2.3.1.86
   H+ + Malonyl-[acyl-carrier protein] + Acetyl-ACP => CO2 + Acyl carrier protein + Acetoacetyl-ACP  (cytosol)
   Genes: G_PA14_25690 or G_PA14_43690
   KEGG R04355; MetaNetX MNXR100912

30. Acetyl-CoA ACP transacylase, EC 2.3.1.-, 2.3.1.179, 2.3.1.180, 2.3.1.38, 2.3.1.41, 2.3.1.85, 2.3.1.86
   Acyl carrier protein + Acetyl-CoA <=> CoA + Acetyl-ACP  (cytosol)
   Genes: G_PA14_25670 and G_PA14_43690
   KEGG R01624; MetaNetX MNXR95376

31. Beta-ketoacyl-ACP synthase (2), EC 2.3.1.180, 2.3.1.207
   H+ + Malonyl-[acyl-carrier protein] + Acetyl-CoA => CoA + CO2 + Acetoacetyl-ACP  (cytosol)
   Genes: G_PA14_21540
   KEGG R10707; MetaNetX MNXR100913

32. Acetyl-CoA C-acyltransferase (dodecanoyl-CoA) (r), EC 2.3.1.16, 2.3.1.9
   Acetyl-CoA + Dodecanoyl-CoA (n-C12:0CoA) <=> CoA + 3-Oxotetradecanoyl-CoA  (cytosol)
   Genes: G_PA14_25090
   Rhea 31091, 31092; KEGG R03858; MetaNetX MNXR95201

33. 3-hydroxyacyl-CoA dehydrogenase (3-oxododecanoyl-CoA), EC 1.1.1.211, 1.1.1.35, 4.2.1.17, 5.1.2.3, 5.3.3.8
   NAD+ + (S)-3-Hydroxydodecanoyl-CoA => H+ + NADH + 3-Oxododecanoyl-CoA  (cytosol)
   Genes: G_PA14_25080
   Rhea 31179, 31180; KEGG R04741; MetaNetX MNXR100546

34. Acetyl-CoA C-acyltransferase (decanoyl-CoA) (r), EC 2.3.1.9, 2.3.1.16
   CoA + 3-Oxododecanoyl-CoA => Acetyl-CoA + Decanoyl-CoA (n-C10:0CoA)  (cytosol)
   Genes: G_PA14_25090
   MetaNetX MNXR95199

35. 3-hydroxyacyl-CoA dehydrogenase (acetoacetyl-CoA), EC 1.1.1.35, 4.2.1.17, 5.1.2.3, 5.3.3.8
   NAD+ + (S)-3-Hydroxybutanoyl-CoA => H+ + NADH + Acetoacetyl-CoA  (cytosol)
   Genes: G_PA14_25080
   Rhea 30799, 30800; KEGG R01975; MetaNetX MNXR100541

36. 3-hydroxyacyl-CoA dehydrogenase (3-oxohexanoyl-CoA), EC 1.1.1.211, 1.1.1.35, 4.2.1.17, 5.1.2.3, 5.3.3.8
   NAD+ + (S)-3-Hydroxyhexanoyl-CoA => H+ + NADH + 3-Oxohexanoyl-CoA  (cytosol)
   Genes: G_PA14_25080
   Rhea 31143, 31144; KEGG R04748; MetaNetX MNXR100543

37. 3-hydroxyacyl-CoA dehydrogenase (3-oxooctanoyl-CoA), EC 1.1.1.211, 1.1.1.35, 4.2.1.17, 5.1.2.3, 5.3.3.8
   NAD+ + (S)-3-Hydroxyoctanoyl-CoA => H+ + NADH + 3-Oxooctanoyl-CoA  (cytosol)
   Genes: G_PA14_25080
   Rhea 31195, 31196; KEGG R04745; MetaNetX MNXR100544

38. 3-hydroxyacyl-CoA dehydrogenase (3-oxodecanoyl-CoA), EC 1.1.1.211, 1.1.1.35, 4.2.1.17, 5.1.2.3, 5.3.3.8
   NAD+ + (S)-3-Hydroxydecanoyl-CoA => H+ + NADH + 3-Oxodecanoyl-CoA  (cytosol)
   Genes: G_PA14_25080
   Rhea 31187, 31188; KEGG R04743; MetaNetX MNXR100545

39. 3-hydroxyacyl-CoA dehydrogenase (3-oxotetradecanoyl-CoA), EC 1.1.1.211, 1.1.1.35, 4.2.1.17, 5.1.2.3, 5.3.3.8
   NAD+ + (S)-3-Hydroxytetradecanoyl-CoA => H+ + NADH + 3-Oxotetradecanoyl-CoA  (cytosol)
   Genes: G_PA14_25080
   Rhea 31167, 31168; KEGG R04739; MetaNetX MNXR100547

40. 3-hydroxyacyl-CoA dehydrogenase (3-oxohexadecanoyl-CoA), EC 1.1.1.211, 1.1.1.35, 4.2.1.17, 5.1.2.3, 5.3.3.8
   NAD+ + (S)-3-Hydroxyhexadecanoyl-CoA => H+ + NADH + 3-Oxohexadecanoyl-CoA  (cytosol)
   Genes: G_PA14_25080
   Rhea 31159, 31160; KEGG R04737; MetaNetX MNXR100548

Subsystem: Membrane Lipid Metabolism